One subsystem of Rectum.out.p_ctg.gfa.seq.fa.len.circular.fa.090 (ParkinsonLab/ChickenGIT_modeling), a genome-scale metabolic model of an organism or community that the file does not name: 9 reactions and 1 gene.

- NADP + (R)-3-Hydroxyacyl-CoA <=> H+ + NADPH + 3-Oxoacyl-CoA in the cytosol. (3R)-3-Hydroxyacyl-CoA:NADP+ oxidoreductase (EC 1.1.1.36), encoded by Rectum_out_p_ctg_gfa_seq_fa_len_circular_602682_603404.
- NAD + M_3_Hydroxybutyryl_CoA <=> 2 H+ + NADH + Acetoacetyl-CoA in the cytosol. 3_Hydroxybutyryl_CoA_reductase (EC 1.1.1.36), encoded by Rectum_out_p_ctg_gfa_seq_fa_len_circular_602682_603404.
- H+ + NADPH + Acetoacetyl-CoA => NADP + (R)-3-Hydroxybutanoyl-CoA in the cytosol. (R)-3-Hydroxybutanoyl-CoA:NADP+ oxidoreductase (EC 1.1.1.36), encoded by Rectum_out_p_ctg_gfa_seq_fa_len_circular_602682_603404.
- 2 H+ + NADPH + Acetoacetyl-CoA => NADP + 3-Hydroxybutanoyl-CoA in the cytosol. (S)-3-Hydroxybutanoyl-CoA:NADP+ oxidoreductase (EC 1.1.1.36), encoded by Rectum_out_p_ctg_gfa_seq_fa_len_circular_602682_603404.
- H+ + NADPH + 3-Oxodecanoyl-CoA <=> NADP + (R)-Hydroxydecanoyl-CoA in the cytosol. (3R)-3-Hydroxyacyl-CoA:NADP+ oxidoreductase (EC 1.1.1.36), encoded by Rectum_out_p_ctg_gfa_seq_fa_len_circular_602682_603404.
- H+ + NADPH + 3-Oxododecanoyl-CoA <=> NADP + (R)-3-Hydroxydodecanoyl-CoA in the cytosol. (R)-Hydroxyacyl-CoA:NADP oxidoreductase (EC 1.1.1.36), encoded by Rectum_out_p_ctg_gfa_seq_fa_len_circular_602682_603404.
- H+ + NADPH + 3-Oxotetradecanoyl-CoA <=> NADP + (R)-3-hydroxytetradecanoyl-coa in the cytosol. (3R)-3-Hydroxyacyl-CoA:NADP+ oxidoreductase (EC 1.1.1.36), encoded by Rectum_out_p_ctg_gfa_seq_fa_len_circular_602682_603404.
- H+ + NADPH + 3-Oxohexanoyl-CoA <=> NADP + (R)-Hydroxyhexanoyl-CoA in the cytosol. (3R)-3-Hydroxyacyl-CoA:NADP+ oxidoreductase (EC 1.1.1.36), encoded by Rectum_out_p_ctg_gfa_seq_fa_len_circular_602682_603404.
- H+ + NADPH + 3-Oxooctanoyl-CoA <=> NADP + (R)-Hydroxyoctanoyl-CoA in the cytosol. (3R)-3-Hydroxyacyl-CoA:NADP+ oxidoreductase (EC 1.1.1.36), encoded by Rectum_out_p_ctg_gfa_seq_fa_len_circular_602682_603404.

Subsystem: (R)- and (S)-3-hydroxybutanoate biosynthesis (engineered)